# Cardiolipin Biosynthesis CL(12:0/a-13:0/i-24:0/a-25:0) (SMP0192087)

Organism: Homo sapiens
Category: Metabolite Pathway / Metabolic

## Summary
Cardiolipin (CL) is an important component of the inner mitochondrial membrane where it constitutes about 20% of the total lipid composition. It is essential for the optimal function of numerous enzymes that are involved in mitochondrial energy metabolism (Wikipedia). Cardiolipin biosynthesis occurs mainly in the mitochondria, but there also exists an alternative synthesis route for CDP-diacylglycerol that takes place in the endoplasmic reticulum. This second route may supplement this pathway. All membrane-localized enzymes are coloured dark green in the image. First, dihydroxyacetone phosphate (or glycerone phosphate) from glycolysis is used by the cytosolic enzyme glycerol-3-phosphate dehydrogenase [NAD(+)] to synthesize sn-glycerol 3-phosphate. Second, the mitochondrial outer membrane enzyme glycerol-3-phosphate acyltransferase esterifies an acyl-group to the sn-1 position of sn-glycerol 3-phosphate to form 1-acyl-sn-glycerol 3-phosphate (lysophosphatidic acid or LPA). Third, the enzyme 1-acyl-sn-glycerol-3-phosphate acyltransferase converts LPA into phosphatidic acid (PA or 1,2-diacyl-sn-glycerol 3-phosphate) by esterifying an acyl-group to the sn-2 position of the glycerol backbone. PA is then transferred to the inner mitochondrial membrane to continue cardiolipin synthesis. Fourth, magnesium-dependent phosphatidate cytidylyltransferase catalyzes the conversion of PA into CDP-diacylglycerol. Fifth, CDP-diacylglycerol--glycerol-3-phosphate 3-phosphatidyltransferase synthesizes phosphatidylglycerophosphate (PGP). Sixth, phosphatidylglycerophosphatase and protein-tyrosine phosphatase dephosphorylates PGP to form phosphatidylglycerol (PG). Last, cardiolipin synthase catalyzes the synthesis of cardiolipin by transferring a phosphatidyl group from a second CDP-diacylglycerol to PG. It requires a divalent metal cation cofactor.

## Reactions among these elements
1. Dihydroxyacetone phosphate + NADH => Glycerol 3-phosphate + NAD; catalyst: Glycerol-3-phosphate dehydrogenase [NAD(+)], cytoplasmic (GPD1)
2. Lauroyl-CoA + Glycerol 3-phosphate => Coenzyme A + LysoPA(12:0/0:0); catalyst: Glycerol-3-phosphate acyltransferase (GPAM), glycerol-3-phosphate acyltransferase

## Proteins
Glycerol-3-phosphate dehydrogenase [NAD(+)], cytoplasmic (GPD1, P21695); 1-Acyl-sn-glycerol-3-phosphate acyltransferase epsilon (AGPAT5, Q9NUQ2); Phosphatidate cytidylyltransferase 2 (CDS2, O95674); CDP-diacylglycerol--glycerol-3-phosphate 3-phosphatidyltransferase, mitochondrial (PGS1, Q32NB8); Phosphatidylglycerophosphatase and protein-tyrosine phosphatase 1 (PTPMT1, Q8WUK0); Cardiolipin synthase (CRLS1, Q9UJA2); Glycerol-3-phosphate acyltransferase

## Genes in the diagram
GPAM

## Metabolites
Anteisotridecanoyl-CoA; CDP-DG(i-24:0/a-25:0); Coenzyme A; Cytidine monophosphate; Cytidine triphosphate; Dihydroxyacetone phosphate; Glycerol 3-phosphate; Hydrogen Ion; Lauroyl-CoA; LysoPA(12:0/0:0); NAD; NADH; PG(16:0/16:0); Phosphate; Pyrophosphate; Water

## References
PMID 16678169, PMID 21173190, PMID 22409430, PMID 18238778, PMID 16460752, PMID 24549054, PMID 7772607, PMID 14702039, PMID 17974005